# Cardiolipin Biosynthesis CL(8:0/a-17:0/18:2(9Z,11Z)/a-25:0) (SMP0418432)

Organism: Mus musculus
Category: Metabolite Pathway / Metabolic

## Summary
Cardiolipin (CL) is an important component of the inner mitochondrial membrane where it constitutes about 20% of the total lipid composition. It is essential for the optimal function of numerous enzymes that are involved in mitochondrial energy metabolism (Wikipedia). Cardiolipin biosynthesis occurs mainly in the mitochondria, but there also exists an alternative synthesis route for CDP-diacylglycerol that takes place in the endoplasmic reticulum. This second route may supplement this pathway. All membrane-localized enzymes are coloured dark green in the image. First, dihydroxyacetone phosphate (or glycerone phosphate) from glycolysis is used by the cytosolic enzyme glycerol-3-phosphate dehydrogenase [NAD(+)] to synthesize sn-glycerol 3-phosphate. Second, the mitochondrial outer membrane enzyme glycerol-3-phosphate acyltransferase esterifies an acyl-group to the sn-1 position of sn-glycerol 3-phosphate to form 1-acyl-sn-glycerol 3-phosphate (lysophosphatidic acid or LPA). Third, the enzyme 1-acyl-sn-glycerol-3-phosphate acyltransferase converts LPA into phosphatidic acid (PA or 1,2-diacyl-sn-glycerol 3-phosphate) by esterifying an acyl-group to the sn-2 position of the glycerol backbone. PA is then transferred to the inner mitochondrial membrane to continue cardiolipin synthesis. Fourth, magnesium-dependent phosphatidate cytidylyltransferase catalyzes the conversion of PA into CDP-diacylglycerol. Fifth, CDP-diacylglycerol--glycerol-3-phosphate 3-phosphatidyltransferase synthesizes phosphatidylglycerophosphate (PGP). Sixth, phosphatidylglycerophosphatase and protein-tyrosine phosphatase dephosphorylates PGP to form phosphatidylglycerol (PG). Last, cardiolipin synthase catalyzes the synthesis of cardiolipin by transferring a phosphatidyl group from a second CDP-diacylglycerol to PG. It requires a divalent metal cation cofactor.

## References
PMID 3027100, PMID 3755721, PMID 3015943, PMID 1721057, PMID 16682971, PMID 16141072